AGORA2 Lactobacillus johnsonii ATCC 33200: Nucleotide interconversion
Organism: Lactobacillus johnsonii ATCC 33200
59 reactions and 47 genes.
Reactions are grouped by the subsystem they have in other AGORA2 strains.

- 2,3-cyclic UMP(1-) + H2O -> 3-UMP(2-) + H+ in the cytoplasm. 2,3-Cyclic UMP 3-nucleotidohydrolase (EC 3.1.4.16), encoded by WP_004895804.1 or FC22_RS06615.
- 2,3-Cyclic CMP + H2O -> 3-cmp + H+ in the cytoplasm. 2,3-Cyclic CMP 3-nucleotidohydrolase (EC 3.1.4.16), encoded by WP_004895804.1 or FC22_RS06615.
- 2,3-Cyclic AMP + H2O -> 3-AMP(2-) + H+ in the cytoplasm. 2,3-Cyclic AMP 3-nucleotidohydrolase (EC 3.1.4.16), encoded by FC22_RS06615 or WP_004895804.1.
- 2,3-Cyclic GMP + H2O -> 3-GMP + H+ in the cytoplasm. 2,3-Cyclic GMP 3-nucleotidohydrolase (EC 3.1.4.16), encoded by FC22_RS06615 or WP_004895804.1.
- AMP + ATP <-> 2 ADP in the cytoplasm. Adenylate Kinase (EC 2.7.4.3), encoded by 525330.3.1203_17.peg.
- AMP + dTTP <-> ADP + dTDP in the cytoplasm. adenylate kinase (dTTP), encoded by 525330.3.1203_17.peg.
- AMP + triphosphate(5-) <-> ADP + Diphosphate in the cytoplasm. adenylate kinase (Inorganic triphosphate) (EC 2.7.4.3), encoded by H0I41_RS01705 [WP_004895847.1] or FC22_RS05460 or WP_004895957.1.
- AMP + GTP <-> ADP + GDP in the cytoplasm. Adentylate Kinase (GTP) (EC 2.7.4.10, 2.7.4.4), encoded by 525330.3.1203_17.peg.
- ATP -> 3,5-cyclic AMP(1-) + Diphosphate in the cytoplasm. Adenylate Cyclase (EC 4.6.1.1), encoded by WP_004893825.1 or WP_004893825.1.
- 3,5-cyclic AMP(1-) + H2O -> AMP + H+ in the cytoplasm. 3, 5-Cyclic-Nucleotide Phosphodiesterase (EC 3.1.4.17, 3.1.4.53), encoded by WP_004894876.1.
- Adenosine + ATP -> ADP + AMP + H+ in the cytoplasm. Adenosine Kinase (EC 2.7.1.20, 2.7.1.74), encoded by FC22_RS03895 or WP_004893652.1.
- ADPribose + H2O -> AMP + 2 H+ + alpha-D-Ribose 5-phosphate in the cytoplasm. ADPribose Diphosphatase (EC 3.6.1.13), encoded by WP_034525008.1 or WP_004894261.1 or FC22_RS07010 or WP_004894642.1 or FC22_RS00195.
- AMP + H2O -> Adenine + alpha-D-Ribose 5-phosphate in the cytoplasm. AMP nucleosidase (EC 3.2.2.4), encoded by WP_004895426.1.
- Adenine + H2O + H+ -> Hypoxanthine + Ammonium in the cytoplasm. adenine deaminase (EC 3.5.4.2), encoded by WP_034525316.1 or FC22_RS07440.
- H2O + adenosine 3,5-bismonophosphate(4-) -> AMP + phosphate in the cytoplasm. 3, 5-Bisphosphate Nucleotidase (EC 3.1.3.7, 3.1.3.97), no gene assigned.
- 3,5-Cyclic nucleotide + H2O <-> Nucleoside 5-phosphate in the cytoplasm. 3,5-Cyclic-nucleotide 5-nucleotidohydrolase, encoded by WP_004894876.1.
- ATP + Ammonium + UTP -> ADP + CTP + 2 H+ + phosphate in the cytoplasm. CTP Synthase (NH3) (EC 6.3.4.2), encoded by FC22_RS02900.
- AMP + CTP <-> ADP + CDP in the cytoplasm. adenylate kinase (CTP), encoded by 525330.3.1203_17.peg.
- ATP + CMP <-> ADP + CDP in the cytoplasm. Cytidylate Kinase (CMP) (EC 2.7.4.14, 2.7.4.25), encoded by cmk [WP_012846264.1] or FC22_RS06550.
- CDP + Reduced thioredoxin -> dCDP + H2O + Oxidized thioredoxin in the cytoplasm. Ribonucleoside-Diphosphate Reductase (CDP) (EC 1.17.4.1), encoded by unknown genes and FC22_RS06135.
- AMP + dCTP <-> ADP + dCDP in the cytoplasm. adenylate kinase (dCTP), encoded by 525330.3.1203_17.peg.
- ATP + dCMP <-> ADP + dCDP in the cytoplasm. Cytidylate Kinase (dCMP) (EC 2.7.4.13, 2.7.4.14, 2.7.4.25), encoded by cmk [WP_012846264.1] or FC22_RS06550.
- CTP + Reduced thioredoxin -> dCTP + H2O + Oxidized thioredoxin in the cytoplasm. ribonucleoside-triphosphate reductase (CTP) (EC 1.17.4.2), encoded by FC22_RS03385.
- ATP + Cytidine -> ADP + CMP + H+ in the cytoplasm. ATPcytidine 5-Phosphotransferase (EC 2.7.1.213, 2.7.1.48), encoded by FC22_RS01965 or WP_034525107.1 or WP_034525152.1.
- Cytidine + GTP -> CMP + GDP + H+ in the cytoplasm. cytidine kinase (GTP) (EC 2.7.1.213, 2.7.1.48), encoded by FC22_RS01965 or WP_034525107.1 or WP_034525152.1.
- Cytidine + ITP(3-) -> CMP + H+ + IDP(3-) in the cytoplasm. ITPcytidine 5-phosphotransferase (EC 2.7.4.14), encoded by cmk [WP_012846264.1] or FC22_RS06550.
- Cytidine + UTP -> CMP + H+ + UDP in the cytoplasm. UTPcytidine 5-phosphotransferase (EC 2.7.1.48), encoded by FC22_RS01965 or WP_034525107.1 or WP_034525152.1.
- 2-deoxyadenosine + H2O + H+ -> Deoxyinosine + Ammonium in the cytoplasm. Deoxyadenosine Deaminase (EC 3.5.4.4), encoded by FC22_RS07430 or WP_004896358.1.
- ATP + 2-deoxyadenosine -> ADP + dAMP(2-) + H+ in the cytoplasm. Deoxyadenosine Kinase (EC 2.7.1.145, 2.7.1.74, 2.7.1.76), encoded by (WP_004896404.1 or FC22_RS07545 or FC22_RS07540) and (FC22_RS07545 or FC22_RS07540).
- ATP + dAMP(2-) <-> ADP + dADP in the cytoplasm. ATP:AMP Phosphotransferase Ec:2.7.4.11, encoded by H0I41_RS01705 [WP_004895847.1] or FC22_RS05460 or WP_004895957.1.
- AMP + dATP <-> ADP + dADP in the cytoplasm. adenylate kinase (dATP), encoded by 525330.3.1203_17.peg.
- dATP + GMP <-> dADP + GDP in the cytoplasm. guanylate kinase (GMPdATP) (EC 2.7.4.8), encoded by WP_004895355.1 or WP_034525400.1 or FC22_RS06160 or FC22_RS02410.
- ATP + Deoxyuridine -> ADP + dUMP + H+ in the cytoplasm. Deoxyuridine Kinase (ATP:Deoxyuridine) (EC 2.7.1.145, 2.7.1.21), encoded by WP_034525051.1 or FC22_RS07275.
- dUMP + 5,10-Methylenetetrahydrofolate -> 7,8-Dihydrofolate + dTMP in the cytoplasm. Thymidylate Synthase (EC 2.1.1.45), encoded by 525330.3.194_20.peg.
- ATP + dTMP -> ADP + dTDP in the cytoplasm. DTMP Kinase (EC 2.7.4.12, 2.7.4.13, 2.7.4.9), encoded by FC22_RS05145 or WP_034525264.1.
- ATP + dUMP <-> ADP + dUDP in the cytoplasm. ATP:dUMP Phosphotransferase (EC 3.2.1.18), encoded by WP_004895355.1 or WP_034525400.1 or FC22_RS06160 or FC22_RS02410 or WP_034525264.1.
- AMP + dUTP <-> ADP + dUDP in the cytoplasm. adenylate kinase (dUTP), encoded by 525330.3.1203_17.peg.
- Guanosine + H2O -> Guanine + D-ribose in the cytoplasm. Guanosine ribohydrolase (EC 3.2.2.1), encoded by FC22_RS02070 or FC22_RS06655.
- H2O + Inosine -> Hypoxanthine + D-ribose in the cytoplasm. Inosine hydrolase (EC 3.2.2.8), encoded by FC22_RS02070 or FC22_RS06655 or WP_004893650.1.
- ATP + Nucleoside phosphate <-> ADP + Nucleoside diphosphate in the cytoplasm. ATP:nucleoside-phosphate phosphotransferase, encoded by FC22_RS02410 or FC22_RS06160 or WP_034525400.1 or WP_004895355.1.
- 3,5-cyclic GMP(1-) + H2O -> GMP + H+ in the cytoplasm. 3, 5-Cyclic-Nucleotide Phosphodiesterase (EC 3.1.4.17, 3.1.4.35), encoded by WP_004894876.1.
- ATP + GMP <-> ADP + GDP in the cytoplasm. Guanylate Kinase (GMP:ATP) (EC 2.7.4.8), encoded by FC22_RS06160 or FC22_RS02410 or WP_004895355.1 or WP_034525400.1 or FC22_RS02410 or FC22_RS06160 or WP_034525400.1 or WP_004895355.1.
- GMP + 2 H+ + NADPH -> IMP + NADP+ + Ammonium in the cytoplasm. GMP Reductase (EC 1.7.1.7), encoded by 525330.3.1122.peg.
- L-aspartate + GTP + IMP -> N6-(1,2-Dicarboxyethyl)-AMP + GDP + 2 H+ + phosphate in the cytoplasm. Adenylosuccinate Synthase (EC 6.3.4.4), encoded by 525330.3.1121.peg.
- H2O + IMP + NAD+ -> H+ + NADH + Xanthosine 5-phosphate in the cytoplasm. IMP Dehydrogenase (EC 1.1.1.205), encoded by 525330.3.1286_19.peg.
- ATP + L-glutamine + H2O + Xanthosine 5-phosphate -> AMP + L-glutamate + GMP + 2 H+ + Diphosphate in the cytoplasm. GMP Synthase (EC 6.3.5.2), encoded by 525330.3.1490_17.peg.
- ADP + Reduced thioredoxin -> dADP + H2O + Oxidized thioredoxin in the cytoplasm. Ribonucleoside-Diphosphate Reductase (ADP) (EC 1.17.4.1), encoded by unknown genes and FC22_RS06135.
- GDP + Reduced thioredoxin -> dGDP + H2O + Oxidized thioredoxin in the cytoplasm. Ribonucleoside-Diphosphate Reductase (GDP) (EC 1.17.4.1), encoded by unknown genes and FC22_RS06135.
- AMP + dGTP <-> ADP + dGDP in the cytoplasm. adenylate kinase (dGTP), encoded by 525330.3.1203_17.peg.
- ATP + dGMP <-> ADP + dGDP in the cytoplasm. Deoxyguanylate Kinase (dGMP:ATP) (EC 2.7.4.12, 2.7.4.13, 2.7.4.8), encoded by FC22_RS02410 or FC22_RS06160 or WP_034525400.1 or WP_004895355.1 or FC22_RS06160 or FC22_RS02410 or WP_004895355.1 or WP_034525400.1.
- Reduced thioredoxin + UDP -> dUDP + H2O + Oxidized thioredoxin in the cytoplasm. Ribonucleoside-Diphosphate Reductase (UDP) (EC 1.17.4.1), encoded by unknown genes and FC22_RS06135.
- ATP + Reduced thioredoxin -> dATP + H2O + Oxidized thioredoxin in the cytoplasm. ribonucleoside-triphosphate reductase (ATP) (EC 1.17.4.2), encoded by FC22_RS03385.
- GTP + Reduced thioredoxin -> dGTP + H2O + Oxidized thioredoxin in the cytoplasm. ribonucleoside-triphosphate reductase (GTP) (EC 1.17.4.2), encoded by FC22_RS03385.
- Reduced thioredoxin + UTP -> dUTP + H2O + Oxidized thioredoxin in the cytoplasm. ribonucleoside-triphosphate reductase (UTP) (EC 1.17.4.2), encoded by FC22_RS03385.
- ATP + Thymidine -> ADP + dTMP + H+ in the cytoplasm. Thymidine Kinase (ATP:Thymidine) (EC 2.7.1.145, 2.7.1.21), encoded by WP_034525051.1 or FC22_RS07275.
- ATP + UMP <-> ADP + UDP in the cytoplasm. UMP Kinase (EC 2.7.4.14, 2.7.4.22, 2.7.4.4), encoded by FC22_RS05460 or WP_004895957.1 or H0I41_RS01705 [WP_004895847.1] or FC22_RS02410 or FC22_RS06160 or WP_034525400.1 or WP_004895355.1.
- AMP + UTP <-> ADP + UDP in the cytoplasm. Uridine triphosphate:AMP phosphotransferase (EC 2.7.4.10), encoded by 525330.3.1203_17.peg.
- H2O + xanthosine -> D-ribose + Xanthine in the cytoplasm. Xanthosine hydrolase (EC 3.2.2.8), encoded by FC22_RS06655 or FC22_RS02070.
- ATP + Deoxyguanosine -> ADP + dGMP + H+ in the cytoplasm. ATP:Deoxyguanosine 5-Phosphotransferase (EC 2.7.1.113), encoded by ((FC22_RS07540 or FC22_RS07545) and (FC22_RS07545 or WP_004896404.1 or FC22_RS07540)) or FC22_RS07540 or FC22_RS07545.

Genes: WP_004895804.1, FC22_RS06615, WP_034525316.1, FC22_RS07440, 525330.3.1203_17.peg, H0I41_RS01705, FC22_RS05460, WP_004895957.1, WP_004893825.1, FC22_RS03895, WP_004893652.1, WP_034525008.1, WP_004894261.1, FC22_RS07010, WP_004894642.1, FC22_RS00195, 525330.3.1121.peg, WP_004895426.1, WP_004894876.1, FC22_RS02900, FC22_RS01965, WP_034525107.1, WP_034525152.1, cmk, FC22_RS06550, FC22_RS07430, WP_004896358.1, WP_004896404.1, FC22_RS07545, FC22_RS07540, FC22_RS02410, FC22_RS06160, WP_034525400.1, WP_004895355.1, FC22_RS05145, WP_034525264.1, WP_034525051.1, FC22_RS07275, 525330.3.1122.peg, 525330.3.1490_17.peg, FC22_RS02070, FC22_RS06655, 525330.3.1286_19.peg, WP_004893650.1, FC22_RS06135, FC22_RS03385, 525330.3.194_20.peg